# D-Amino acid metabolism - Methylobacterium sp. AMS5
KEGG pathway meta00470
Organism: Methylobacterium sp. AMS5 (Prokaryotes > Bacteria > Alphaproteobacteria > Methylobacterium)
Derived from the reference map by orthology, which does not show that the pathway is active here.
Class: Metabolism > Metabolism of other amino acids

## Reactions
  D-Ornithine <=> 5-Amino-2-oxopentanoic acid. D-Ornithine + 2-Oxo acid <=> 5-Amino-2-oxopentanoic acid + D-Amino acid (R02459, EC 2.6.1.21). Catalysed by D-alanine transaminase: Y590_03985.
  D-Arginine <=> 5-Guanidino-2-oxopentanoate. D-Arginine + 2-Oxo acid <=> 5-Guanidino-2-oxopentanoate + D-Amino acid (R02924, EC 2.6.1.21). Catalysed by D-alanine transaminase: Y590_03985.
  L-Alanine <=> D-Alanine (R00401, EC 5.1.1.1). Catalysed by alanine racemase: Y590_17665, alr (Y590_19580).
  D-Alanine <=> Pyruvate. D-Alanine + 2-Oxoglutarate <=> Pyruvate + D-Glutamate (R01148, EC 2.6.1.21). Catalysed by D-alanine transaminase: Y590_03985.
  D-Alanine => D-Alanyl-D-alanine. ATP + 2 D-Alanine <=> ADP + Orthophosphate + D-Alanyl-D-alanine (R01150, EC 6.3.2.4). Catalysed by D-alanine-D-alanine ligase: Y590_14275.
  D-Alanine <=> Pyruvate. D-Amino acid + Pyruvate <=> 2-Oxo acid + D-Alanine (R01344, EC 2.6.1.21). Catalysed by D-alanine transaminase: Y590_03985.
  D-Glutamine => D-Glutamate. D-Glutamine + H2O <=> D-Glutamate + Ammonia (R01579, EC 3.5.1.2). Catalysed by glutaminase: Y590_11460; phosphoribosylformylglycinamidine synthase subunit PurQ / glutaminase: Y590_02035.
  D-Glutamate => UDP-N-acetylmuramoyl-L-alanyl-D-glutamate. ATP + UDP-N-acetylmuramoyl-L-alanine + D-Glutamate <=> ADP + Orthophosphate + UDP-N-acetylmuramoyl-L-alanyl-D-glutamate (R02783, EC 6.3.2.9). Catalysed by UDP-N-acetylmuramoylalanine--D-glutamate ligase: murD (Y590_23715).
  D-Glutamate => N-Acetyl-D-glutamate. D-Glutamate + Acetyl-CoA <=> N-Acetyl-D-glutamate + CoA (R13096, EC 2.3.1.-). Catalysed by D-glutamate N-acetyltransferase: Y590_12860.
  N-Acetyl-D-glutamate <=> N-Acetyl-L-glutamate (R13097, EC 5.1.1.25). Catalysed by L-Ala-D/L-Glu epimerase / N-acetyl-D-glutamate racemase: Y590_12865.
  L-Glutamate <=> D-Glutamate (R00260, EC 5.1.1.3). Catalysed by glutamate racemase: Y590_15705.
  D-Phenylalanine => Phenylpyruvate. D-Phenylalanine + H2O + Quinone <=> Phenylpyruvate + Ammonia + Hydroquinone (R01374, EC 1.4.5.1). Catalysed by D-amino-acid dehydrogenase: Y590_17660.
  D-Phenylalanine <=> Phenylpyruvate. D-Phenylalanine + 2-Oxoglutarate <=> Phenylpyruvate + D-Glutamate (R01582, EC 2.6.1.21). Catalysed by D-alanine transaminase: Y590_03985.
  LL-2,6-Diaminoheptanedioate <=> meso-2,6-Diaminoheptanedioate (R02735, EC 5.1.1.7). Catalysed by diaminopimelate epimerase: Y590_13075.
  meso-2,6-Diaminoheptanedioate => L-Lysine. meso-2,6-Diaminoheptanedioate <=> L-Lysine + CO2 (R00451, EC 4.1.1.20). Catalysed by diaminopimelate decarboxylase: Y590_08540, Y590_16820.
  D-Lysine => 6-Amino-2-oxohexanoate. D-Lysine + 2-Oxo acid <=> 6-Amino-2-oxohexanoate + D-Amino acid (R02851, EC 2.6.1.21). Catalysed by D-alanine transaminase: Y590_03985.
